HS (PaulineGHG/aucomana): adenine salvage
Organism: an organism or community that the file does not name
3 reactions and 4 genes.

- H+ + adenine + H2O => ammonium + hypoxanthine in the cytosol. adenine deaminase, encoded by CP000802_1_3879.
- hypoxanthine + 5-phospho-α-D-ribose 1-diphosphate => IMP + diphosphate in the cytosol. xanthine phosphoribosyltransferase, encoded by (CP000802_1_0266) or (CP000802_1_0129).
- adenine + 5-phospho-α-D-ribose 1-diphosphate => AMP + diphosphate in the cytosol. adenine phosphoribosyltransferase, encoded by CP000802_1_0546.